One subsystem of SRR9222002.asm1 (Gibbons-Lab/2021_microbiome_course_data), a genome-scale metabolic model of an organism or community that the file does not name: 5 reactions and 6 genes.
The model file names no subsystems; reactions are grouped by the subsystem or pathway that their identifiers have in BiGG, VMH, KEGG or MetaCyc, so a group may be only a fragment of its pathway.

- ATP + Coenzyme A + Propionate (n-C3:0) → AMP + Propanoyl-CoA + Diphosphate in the cytosol. Acetyl-CoA synthase (propionate) (EC 6.2.1.17), encoded by k141_97_76.
- Coenzyme A + Propionyladenylate ⇌ AMP + Propanoyl-CoA in the cytosol. PACPT_1, encoded by k141_97_76.
- ATP + Bicarbonate + Propanoyl-CoA → ADP + H+ + (S)-Methylmalonyl-CoA + Phosphate in the cytosol. Propionyl-CoA carboxylase (EC 6.4.1.3), encoded by k141_24_29 or k141_52_93 or k141_70_277 or (k141_100_80 and k141_24_28).
- ATP + Propionate (n-C3:0) ⇌ Propionyladenylate + Diphosphate in the cytosol. APAT_1, encoded by k141_97_76.
- Coenzyme A + (S)-Methylmalonate semialdehyde + Nicotinamide adenine dinucleotide → CO2 + Nicotinamide adenine dinucleotide - reduced + Propanoyl-CoA in the cytosol. (S)-Methylmalonate semialdehyde:NAD+ oxidoreductase (CoA-propanoylating) (EC 1.2.1.27), no gene assigned.

Subsystem: Propanoate metabolism